Phenylalanine metabolism in Streptococcus agalactiae MRI Z1 206
Subsystem of AGORA2 Streptococcus agalactiae MRI Z1 206, a genome-scale metabolic model of Streptococcus agalactiae MRI Z1 206, version 2.01. It holds 11 reactions and 15 genes.

1. 3-deoxy-D-arabino-heptulosonate 7-phosphate synthetase, EC 4.1.2.15
   D-Erythrose 4-phosphate + Water + Phosphoenolpyruvate => 2-Dehydro-3-deoxy-D-arabino-heptonate 7-phosphate + hydrogenphosphate  (cytosol)
   Genes: SAG0119_RS0104560 and unknown genes

2. 3-dehydroquinate synthase, EC 4.2.3.4
   2-Dehydro-3-deoxy-D-arabino-heptonate 7-phosphate => 3-Dehydroquinate + hydrogenphosphate  (cytosol)
   Genes: WP_001195725.1 or SAG0119_RS0107095

3. 3-dehydroquinate dehydratase, irreversible, EC 4.2.1.10
   3-Dehydroquinate => 3-Dehydroshikimate + Water  (cytosol)
   Genes: SAG0119_RS0107090

4. shikimate dehydrogenase, EC 1.1.1.25
   3-Dehydroshikimate + proton + Nicotinamide adenine dinucleotide phosphate - reduced <=> Nicotinamide adenine dinucleotide phosphate + Shikimate  (cytosol)
   Genes: SAG0119_RS0104530 or WP_001086864.1

5. shikimate kinase, EC 2.7.1.71
   ATP + Shikimate => ADP + proton + Shikimate 5-phosphate  (cytosol)
   Genes: 1154843.3.701_1.peg

6. 3-phosphoshikimate 1-carboxyvinyltransferase, EC 2.5.1.19
   Phosphoenolpyruvate + Shikimate 5-phosphate <=> 5-O-(1-Carboxyvinyl)-3-phosphoshikimate + hydrogenphosphate  (cytosol)
   Genes: 1154843.3.702_6.peg

7. chorismate synthase, EC 4.2.3.5
   5-O-(1-Carboxyvinyl)-3-phosphoshikimate => chorismate + hydrogenphosphate  (cytosol)
   Genes: 1154843.3.1410_9.peg

8. chorismate mutase, EC 5.4.99.5
   chorismate => Prephenate  (cytosol)
   Genes: 1154843.3.1979_10.peg or 1154843.3.593_10.peg

9. L-arogenate:2-oxoglutarate aminotransferase, EC 2.6.1.57
   L-Arogenate + Oxaloacetate <=> L-aspartate + Prephenate  (cytosol)
   Genes: 1154843.3.1508_18.peg or 1154843.3.578_21.peg

10. Phenylalanine Transaminase, EC 2.6.1.1, 2.6.1.42, 2.6.1.5, 2.6.1.57, 2.6.1.58, 2.6.1.9
   2-Oxoglutarate + L-phenylalanine <=> L-glutamate + keto-phenylpyruvate  (cytosol)
   Genes: 1154843.3.1508_18.peg or 1154843.3.578_21.peg

11. L-Phenylalanine Carboxy-Lyase, EC 4.1.1.28, 4.1.1.53
   proton + L-phenylalanine => Carbon dioxide + 2-phenylethanamine  (cytosol)
   Genes: SAG0119_RS0100975 or WP_000019267.1

Genes: 1154843.3.1979_10.peg, 1154843.3.593_10.peg, 1154843.3.1410_9.peg, SAG0119_RS0104560, WP_001195725.1, SAG0119_RS0107095, SAG0119_RS0107090, 1154843.3.1508_18.peg, 1154843.3.578_21.peg, SAG0119_RS0100975, WP_000019267.1, 1154843.3.702_6.peg, SAG0119_RS0104530, WP_001086864.1, 1154843.3.701_1.peg